TCA cycle variation IV in an organism or community that the file does not name
Subsystem of Oxford Tomato Core Model (nadinetoepfer/mmon-gcm), a genome-scale metabolic model of an organism or community that the file does not name. It holds 23 reactions.

- H2O + Fumarate <=> L-Malate in the cytoplasm. FUMHYDR-RXN:Fumarate hydratase (EC 4.2.1.2), no gene assigned.
- L-Malate + NAD <=> NADH + OXALACETIC_ACID + H+ in the cytoplasm. MALATE-DEH-RXN:Malate dehydrogenase (EC 1.1.1.37), no gene assigned.
- 2-KETOGLUTARATE + L-ASPARTATE <=> L-Glutamate + OXALACETIC_ACID in the cytoplasm. ASPAMINOTRANS-RXN:Aspartate aminotransferase (EC 2.6.1.1), no gene assigned.
- Citrate <=> CIS-ACONITATE + H2O in the cytoplasm. ACONITATEDEHYDR-RXN:Aconitate hydratase (EC 4.2.1.3), no gene assigned.
- CIS-ACONITATE + H2O <=> THREO-DS-ISO-CITRATE in the cytoplasm. ACONITATEHYDR-RXN:NIL (EC 4.2.1.3), no gene assigned.
- NADP + THREO-DS-ISO-CITRATE <=> CARBON-DIOXIDE + 2-KETOGLUTARATE + NADPH in the cytoplasm. ISOCITDEH-RXN:Isocitrate dehydrogenase (NADP+) (EC 1.1.1.42), no gene assigned.
- 0.2 aADP + Pi + SUC-COA + 0.8 ADP => 0.1 H+ + Succinate + 0.9 ATP + CO-A + 0.1 aATP in the mitochondrion. SUCCCOASYN-RXN:Succinate--CoA ligase (ADP-forming) (EC 6.2.1.5), no gene assigned.
- UBIQUINONE [mitochondrion innermembrane interacting with cristal space] + Succinate [mitochondrion] => Fumarate [mitochondrion] + UBIQUINOL [mitochondrion innermembrane interacting with cristal space]. SUCCINATE-DEHYDROGENASE-UBIQUINONE-RXN:Succinate dehydrogenase (ubiquinone) (EC 1.3.5.1), no gene assigned.
- H2O + Fumarate <=> L-Malate in the mitochondrion. FUMHYDR-RXN:Fumarate hydratase (EC 4.2.1.2), no gene assigned.
- L-Malate + NAD <=> NADH + OXALACETIC_ACID + H+ in the mitochondrion. MALATE-DEH-RXN:Malate dehydrogenase (EC 1.1.1.37), no gene assigned.
- 2-KETOGLUTARATE + L-ASPARTATE <=> OXALACETIC_ACID + L-Glutamate in the mitochondrion. ASPAMINOTRANS-RXN:Aspartate aminotransferase (EC 2.6.1.1), no gene assigned.
- H2O + OXALACETIC_ACID + ACETYL-COA => CO-A + Citrate + H+ in the mitochondrion. CITSYN-RXN:Citrate (si)-synthase (EC 2.3.3.1), no gene assigned.
- Citrate <=> H2O + CIS-ACONITATE in the mitochondrion. ACONITATEDEHYDR-RXN:Aconitate hydratase (EC 4.2.1.3), no gene assigned.
- H2O + CIS-ACONITATE <=> THREO-DS-ISO-CITRATE in the mitochondrion. ACONITATEHYDR-RXN:NIL (EC 4.2.1.3), no gene assigned.
- NADP + THREO-DS-ISO-CITRATE <=> CARBON-DIOXIDE + NADPH + 2-KETOGLUTARATE in the mitochondrion. ISOCITDEH-RXN:Isocitrate dehydrogenase (NADP+) (EC 1.1.1.42), no gene assigned.
- Succinate [mitochondrion] + UBIQUINONE [mitochondrion innermembrane interacting with inter membrane space] => UBIQUINOL [mitochondrion innermembrane interacting with inter membrane space] + Fumarate [mitochondrion]. SUCCINATE-DEHYDROGENASE-UBIQUINONE-RXN:Succinate dehydrogenase (ubiquinone) (EC 1.3.5.1), no gene assigned.
- THREO-DS-ISO-CITRATE + NADP <=> CARBON-DIOXIDE + NADPH + 2-KETOGLUTARATE in the peroxisome. ISOCITDEH-RXN:Isocitrate dehydrogenase (NADP+) (EC 1.1.1.42), no gene assigned.
- L-ASPARTATE + 2-KETOGLUTARATE <=> OXALACETIC_ACID + L-Glutamate in the peroxisome. ASPAMINOTRANS-RXN:Aspartate aminotransferase (EC 2.6.1.1), no gene assigned.
- L-Malate + NAD <=> H+ + NADH + OXALACETIC_ACID in the peroxisome. MALATE-DEH-RXN:Malate dehydrogenase (EC 1.1.1.37), no gene assigned.
- OXALACETIC_ACID + H2O + ACETYL-COA => Citrate + CO-A + H+ in the peroxisome. CITSYN-RXN:Citrate (si)-synthase (EC 2.3.3.1), no gene assigned.
- L-ASPARTATE + 2-KETOGLUTARATE <=> OXALACETIC_ACID + L-Glutamate in the plastid. ASPAMINOTRANS-RXN:Aspartate aminotransferase (EC 2.6.1.1), no gene assigned.
- L-Malate + NAD <=> H+ + OXALACETIC_ACID + NADH in the plastid. MALATE-DEH-RXN:Malate dehydrogenase (EC 1.1.1.37), no gene assigned.
- PHOSPHO-ENOL-PYRUVATE + 0.3 H+ + H2CO3 => 0.7 Pi + 0.3 aPi + OXALACETIC_ACID in the cytoplasm. PEPCARBOX-RXN:Phosphoenolpyruvate carboxylase (EC 4.1.1.31), no gene assigned.